Cysteine and methionine metabolism in an organism or community that the file does not name
Subsystem of Pseudomonas_A_stutzeri_MAG_01__testmultiplegenomes_RAST_fbamodel_SEED_model (TheMEMOLab/SalmonMicrobialGenomeAtlas_SMGA), a genome-scale metabolic model of an organism or community that the file does not name. It holds 19 reactions and 22 genes.
The model file names no subsystems; reactions are grouped by the subsystem or pathway that their identifiers have in BiGG, VMH, KEGG or MetaCyc, so a group may be only a fragment of its pathway.

1. acetyl CoA L serine O acetyltransferase, EC 2.3.1.30
   Acetyl-CoA + L-Serine → CoA + O-Acetyl-L-serine  (cytosol_0)
   Genes: Pseudomonas_A_stutzeri_MAG_01__testmultiplegenomes.RAST.CDS.1328 or Pseudomonas_A_stutzeri_MAG_01__testmultiplegenomes.RAST.CDS.1309 or Pseudomonas_A_stutzeri_MAG_01__testmultiplegenomes.RAST.CDS.4475

2. O3 acetyl L serine hydrogen sulfide 2 amino 2 carboxyethyltransferase, EC 2.5.1.47, 2.5.1.65
   H2S + O-Acetyl-L-serine → Acetate + L-Cysteine  (cytosol_0)
   Genes: Pseudomonas_A_stutzeri_MAG_01__testmultiplegenomes.RAST.CDS.1955 or Pseudomonas_A_stutzeri_MAG_01__testmultiplegenomes.RAST.CDS.3923

3. O3-Acetyl-L-serine acetate-lyase (adding hydrogen sulfide), EC 2.5.1.47, 2.5.1.48
   H2S2O3 + O-Acetyl-L-serine ⇌ Acetate + H+ + S-sulfocysteine  (cytosol_0)
   Genes: Pseudomonas_A_stutzeri_MAG_01__testmultiplegenomes.RAST.CDS.1955

4. L-Cysteine:2-oxoglutarate aminotransferase, EC 2.6.1.1, 2.6.1.3
   2-Oxoglutarate + L-Cysteine ⇌ L-Glutamate + Mercaptopyruvate  (cytosol_0)
   Genes: Pseudomonas_A_stutzeri_MAG_01__testmultiplegenomes.RAST.CDS.3984 or Pseudomonas_A_stutzeri_MAG_01__testmultiplegenomes.RAST.CDS.1688

5. 2-keto-4-methylthiobutyrate transamination, EC 2.6.1.5, 2.6.1.57
   L-Glutamate + 4-methylthio 2-oxobutyrate ⇌ 2-Oxoglutarate + L-Methionine  (cytosol_0)
   Genes: Pseudomonas_A_stutzeri_MAG_01__testmultiplegenomes.RAST.CDS.1329

6. 5 Methyltetrahydropteroyltri L glutamate L homocysteine S methyltransferase, EC 2.1.1.14
   Homocysteine + 5-Methyltetrahydropteroyltri-L-glutamate ⇌ L-Methionine + Tetrahydropteroyltri-L-glutamate  (cytosol_0)
   Genes: Pseudomonas_A_stutzeri_MAG_01__testmultiplegenomes.RAST.CDS.4083

7. ATP L methionine S adenosyltransferase, EC 2.5.1.6
   H2O + ATP + L-Methionine → Phosphate + PPi + S-Adenosyl-L-methionine + H+  (cytosol_0)
   Genes: Pseudomonas_A_stutzeri_MAG_01__testmultiplegenomes.RAST.CDS.563

8. L-methionine:oxidized-thioredoxin S-oxidoreductase, EC 1.8.4.13, 1.8.4.14
   H2O + L-Methionine + trdox ⇌ L-Methionine S-oxide + trdrd  (cytosol_0)
   Genes: Pseudomonas_A_stutzeri_MAG_01__testmultiplegenomes.RAST.CDS.221

9. O acetyl L homoserine acetate lyase L homocysteine forming
   H2S2O3 + O-Acetyl-L-homoserine + trdrd → Acetate + H+ + Sulfite + Homocysteine + trdox  (cytosol_0)
   Genes: Pseudomonas_A_stutzeri_MAG_01__testmultiplegenomes.RAST.CDS.1150 or Pseudomonas_A_stutzeri_MAG_01__testmultiplegenomes.RAST.CDS.246

10. 5-Methyltetrahydrofolate:L-homocysteine S-methyltransferase, EC 2.1.1.13
   Homocysteine + 5-Methyltetrahydrofolate ⇌ L-Methionine + Tetrahydrofolate  (cytosol_0)
   Genes: Pseudomonas_A_stutzeri_MAG_01__testmultiplegenomes.RAST.CDS.1255

11. S-Adenosyl-L-homocysteine hydrolase, EC 3.3.1.1
   H2O + S-Adenosyl-homocysteine ⇌ Homocysteine + Adenosine  (cytosol_0)
   Genes: Pseudomonas_A_stutzeri_MAG_01__testmultiplegenomes.RAST.CDS.574

12. O Succinyl L homoserine succinate lyase adding cysteine, EC 2.5.1.48, 4.2.99.9
   L-Cysteine + O-Succinyl-L-homoserine ⇌ Succinate + H+ + (2R)-2-azaniumyl-4-{[(2R)-2-azaniumyl-2-carboxylatoethyl]sulfanyl}butanoate  (cytosol_0)
   Genes: Pseudomonas_A_stutzeri_MAG_01__testmultiplegenomes.RAST.CDS.246 or Pseudomonas_A_stutzeri_MAG_01__testmultiplegenomes.RAST.CDS.1150

13. 5-Methylthio-5-deoxy-D-ribose-1-phosphate ketol-isomerase, EC 5.3.1.23
   methylthioribose-1-phosphate ⇌ methylthioribulose-1-phosphate  (cytosol_0)
   Genes: Pseudomonas_A_stutzeri_MAG_01__testmultiplegenomes.RAST.CDS.642

14. D cysteine sulfide lyase deaminating pyruvate forming, EC 4.4.1.15
   H2O + D-Cysteine ⇌ NH3 + Pyruvate + H+ + H2S  (cytosol_0)
   Genes: Pseudomonas_A_stutzeri_MAG_01__testmultiplegenomes.RAST.CDS.647

15. O4 succinyl L homoserine hydrogen sulfide S 3 amino 3 carboxypropyltransferase, EC 2.5.1.-, 2.5.1.48
   H2S + O-Succinyl-L-homoserine → Succinate + Homocysteine  (cytosol_0)
   Genes: Pseudomonas_A_stutzeri_MAG_01__testmultiplegenomes.RAST.CDS.246 or Pseudomonas_A_stutzeri_MAG_01__testmultiplegenomes.RAST.CDS.1150

16. O acetyl L homoserine hydrogen sulfide S 3 amino 3 carboxypropyltransferase, EC 2.5.1.49, 4.2.99.10
   H2S + O-Acetyl-L-homoserine → Acetate + Homocysteine  (cytosol_0)
   Genes: Pseudomonas_A_stutzeri_MAG_01__testmultiplegenomes.RAST.CDS.246 or Pseudomonas_A_stutzeri_MAG_01__testmultiplegenomes.RAST.CDS.1150

17. Acetyl-CoA:L-homoserine O-acetyltransferase, EC 2.3.1.31
   Acetyl-CoA + L-Homoserine → CoA + O-Acetyl-L-homoserine  (cytosol_0)
   Genes: Pseudomonas_A_stutzeri_MAG_01__testmultiplegenomes.RAST.CDS.2567 or Pseudomonas_A_stutzeri_MAG_01__testmultiplegenomes.RAST.CDS.1597

18. 1 2 dihydroxy 5 methylthiopent 1 en 3 one oxygen oxidoreductase formate forming, EC 1.13.11.54
   O2 + 1,2-dihydroxy-3-keto-5-methylthiopentene → Formate + 2 H+ + 4-methylthio 2-oxobutyrate  (cytosol_0)
   Genes: Pseudomonas_A_stutzeri_MAG_01__testmultiplegenomes.RAST.CDS.3967

19. S-Adenosylmethioninamine:putrescine 3-aminopropyltransferase, EC 2.5.1.16
   Putrescine + S-Adenosylmethioninamine → H+ + 5-Methylthioadenosine + Spermidine  (cytosol_0)
   Genes: Pseudomonas_A_stutzeri_MAG_01__testmultiplegenomes.RAST.CDS.3412 or Pseudomonas_A_stutzeri_MAG_01__testmultiplegenomes.RAST.CDS.918